Gut microbiome atlas model msp_0013: Valine, leucine and isoleucine degradation
Organism: Ruminococcus bicirculans (metagenomic species pangenome msp_0013)
9 reactions.
The model file names no subsystems; reactions are grouped by the subsystem or pathway that their identifiers have in BiGG, VMH, KEGG or MetaCyc, so a group may be only a fragment of its pathway.

reaction | equation | compartment | EC | gene rule | PMID
(R)-2-Methyl-3-oxopropanoyl-CoA CoA-carbonylmutase | L-methylmalonyl-CoA ⇌ Succinyl-CoA | cytosol | 5.4.99.2 | - | -
L-Leucine:2-oxoglutarate aminotransferase | 2-Oxoglutarate + L-Leucine ⇌ L-Glutamate + 4MOP | cytosol | 2.6.1.42, 2.6.1.6, 2.6.1.67 | - | -
L-Valine:2-oxoglutarate aminotransferase | 2-Oxoglutarate + L-Valine ⇌ L-Glutamate + 3-Methyl-2-oxobutanoate | cytosol | 2.6.1.42, 2.6.1.6 | - | -
L-Isoleucine:2-oxoglutarate aminotransferase | 2-Oxoglutarate + L-Isoleucine ⇌ L-Glutamate + 3MOP | cytosol | 2.6.1.42 | - | -
L-3-Amino-isobutanoate:2-oxoglutarate aminotransferase | 2-Oxoglutarate + L-3-Amino-isobutyrate ⇌ L-Glutamate + 3-Oxo-2-methylpropanoate | cytosol | 2.6.1.22 | - | -
(S)-Methylmalonate semialdehyde:NAD+ oxidoreductase | H2O + NAD + 3-Oxo-2-methylpropanoate → NADH + 2 H+ + Methylmalonate | cytosol | 1.2.1.3 | - | -
Propanoyl-CoA:carbon-dioxide ligase (ADP-forming) | ATP + Propionyl-CoA + H2CO3 → ADP + Phosphate + H+ + D-methylmalonyl-CoA | cytosol | 6.4.1.3 | - | -
(R)-2-Methyl-3-oxopropanoyl-CoA 2-epimerase | L-methylmalonyl-CoA ⇌ D-methylmalonyl-CoA | cytosol | 5.1.99.1 | - | -
3-Methylcrotonoyl-CoA:carbon-dioxide ligase (ADP-forming) | ATP + H2CO3 + Dimethylacryloyl-CoA ⇌ ADP + Phosphate + H+ + 3-Methylglutaconyl-CoA | cytosol | 6.4.1.4 | - | -